One subsystem of 192222.6 (emmamglass/PATHGENN), a genome-scale metabolic model of Campylobacter jejuni subsp. jejuni NCTC 11168 = ATCC 700819: 10 reactions and 11 genes.
The model file names no subsystems; reactions are grouped by the subsystem or pathway that their identifiers have in BiGG, VMH, KEGG or MetaCyc, so a group may be only a fragment of its pathway.
Gene identifiers with a prefix, such as laca:LAC1533_1324, appear to be sequence matches in KEGG and can belong to other species.

1. Acylphosphatase, EC 3.6.1.7
   Acetylphosphate + H2O -> Acetate + Phosphate + H+  (cytosol)
   Genes: laca:LAC1533_1324

2. ATP:acetate adenylyltransferase, EC 6.2.1.1
   ATP + Acetate -> Acetyl adenylate + PPi  (cytosol)
   Genes: cje:Cj1537c

3. Acetyl Adenylate:Coa Acetyltransferase, EC 6.2.1.1
   CoA + Acetyl adenylate <-> AMP + Acetyl-CoA + H+  (cytosol)
   Genes: cje:Cj1537c

4. Aldehyde Dehydrogenase, EC 1.2.1.22, 1.2.1.23, 1.2.1.3
   2-Oxopropanal + H2O + NAD <-> NADH + Pyruvate + 2 H+  (cytosol)
   Genes: cjb:BN148_0490 or cjs:CJS3_0481

5. 'malic' enzyme, EC 1.1.1.38, 1.1.1.39
   NAD + L-Malate <-> NADH + CO2 + Pyruvate  (cytosol)
   Genes: cje:Cj1287c

6. NTP:pyruvate O2-phosphotransferase, EC 2.7.1.40
   NTP + Pyruvate <-> NDP + Phosphoenolpyruvate + H+  (cytosol)
   Genes: cje:Cj0392c

7. ATP:pyruvate, water phosphotransferase, EC 2.7.9.2
   H2O + ATP + Pyruvate -> Phosphate + AMP + Phosphoenolpyruvate + 3 H+  (cytosol)
   Genes: suo:SSU12_0855

8. (S)-lactaldehyde:NAD+ oxidoreductase, EC 1.2.1.-, 1.2.1.21, 1.2.1.22
   L-Lactaldehyde + H2O + NAD <-> L-Lactate + NADH + 2 H+  (cytosol)
   Genes: cjb:BN148_0490 or cjs:CJS3_0481

9. Glyoxalase Ii, EC 3.1.2.6
   (R)-S-Lactoylglutathione + H2O <-> D-Lactate + GSH + H+  (cytosol)
   Genes: mzi:HWN40_06385 or cjb:BN148_0809c or crs:FQB35_10115

10. (S)-Malate:(acceptor) oxidoreductase, EC 1.1.5.4
   FAD + L-Malate <-> Oxaloacetate + FADH2  (cytosol)
   Genes: cje:Cj0393c

Genes: laca:LAC1533_1324, cjb:BN148_0490, cjs:CJS3_0481, mzi:HWN40_06385, cjb:BN148_0809c, crs:FQB35_10115, cje:Cj1537c, cje:Cj1287c, cje:Cj0393c, cje:Cj0392c, suo:SSU12_0855

Subsystem: Pyruvate metabolism